Mada106 (Talon-Jost/SynCom): 1D-myo-inositol hexakisphosphate biosynthesis IV (Dictyostelium)
Organism: an organism or community that the file does not name
4 reactions and 1 gene.

1. 1D-myo-inositol-3-phosphate lyase (isomerizing) (rxn05072_c0), EC 5.5.1.4
   D-glucose-6-phosphate ⇌ Inositol 3-phosphate  (cytosol)
   Genes: gnl_DSMZ_unitig_0_quiver_consensus_3224815_3225918

2. 1D-myo-inositol-3-phosphate lyase (isomerizing) (rxn15668_c0), EC 5.5.1.4
   6-O-phosphonato-alpha-D-glucopyranose ⇌ Inositol 3-phosphate  (cytosol)
   Genes: gnl_DSMZ_unitig_0_quiver_consensus_3224815_3225918

3. 1D-myo-inositol-3-phosphate lyase (isomerizing) (rxn15669_c0), EC 5.5.1.4
   beta-D-Glucose 6-phosphate ⇌ Inositol 3-phosphate  (cytosol)
   Genes: gnl_DSMZ_unitig_0_quiver_consensus_3224815_3225918

4. myo-Inositol Synthesis (rxn33927_c0), EC 5.5.1.4
   H2O + D-glucose-6-phosphate → Phosphate + L-Inositol  (cytosol)
   Genes: gnl_DSMZ_unitig_0_quiver_consensus_3224815_3225918